AGORA2 Lactobacillus plantarum subsp plantarum ATCC 14917, a genome-scale metabolic model of Lactobacillus plantarum subsp plantarum ATCC 14917: subsystems with one or two reactions
Reactions are grouped by the subsystem they have in other AGORA2 strains.

Benzoate degradation
- 2-Hydroxymuconate <=> 4-Oxalocrotonate in the cytoplasm. 4-oxalocrotonate tautomerase (EC 5.3.2.6), encoded by 525338.3.peg.2345.
- 2-Carboxy-2,5-dihydro-5-oxofuran-2-acetate + proton => 5-Oxo-4,5-dihydrofuran-2-acetate + Carbon dioxide in the cytoplasm. 4-carboxymuconolactone decarboxylase (EC 4.1.1.44), encoded by 525338.3.peg.2950.

Beta-alanine metabolism
- 4-Aminobutanal + Water + Nicotinamide adenine dinucleotide => 4-Aminobutanoate + 2 proton + Nicotinamide adenine dinucleotide - reduced in the cytoplasm. Aminobutyraldehyde Dehydrogenase (EC 1.2.1.-, 1.2.1.19, 1.2.1.3), encoded by 525338.3.peg.13.
- 4-Aminobutanal + Water + Nicotinamide adenine dinucleotide phosphate <=> 4-Aminobutanoate + 2 proton + Nicotinamide adenine dinucleotide phosphate - reduced in the cytoplasm. 4-Aminobutyraldehyde:nad[c]+ oxidoreductase (EC 1.2.1.3), encoded by 525338.3.peg.13.

Fatty acid oxidation
- acyl carrier protein + Acetyl-CoA <=> Acetyl-ACP + Coenzyme A in the cytoplasm. Acetyl Coenzyme A Acp Transacylase (EC 2.3.1.38), encoded by (525338.3.peg.1170 and 525338.3.peg.2378) or (525338.3.peg.2378 and 525338.3.peg.2382).
- acyl carrier protein + Malonyl-CoA <=> Coenzyme A + Malonyl-[acyl-carrier protein] in the cytoplasm. Malonyl Coenzyme A-Acp Transacylase (EC 2.3.1.85), encoded by 525338.3.peg.2380.

Phosphonate and phosphinate metabolism
- (2-Aminoethyl)phosphonate + Pyruvate => L-alanine + Phosphonoacetaldehyde in the cytoplasm. 2 aminoethylphosphonate pyruvate transaminase (EC 2.6.1.37), encoded by 525338.3.peg.1293.

Biotin metabolism
- Biotinyl-5-AMP + Diphosphate => ATP + Biotin + proton in the cytoplasm. biotin-[acetyl-CoA-carboxylase] ligase, irreversible (EC 6.2.1.11, 6.3.4.9, 6.3.4.10, 6.3.4.11, 6.3.4.15), encoded by 525338.3.peg.1425 or 525338.3.peg.253.
- Holocarboxylase (biotin covalent bound to Lys residue of apoC) + ATP + Bicarbonate => ADP + Carboxybiotin-carboxyl-carrier protein + proton + hydrogenphosphate in the cytoplasm. biotin-carboxyl-carrier-protein:carbon-dioxide ligase (ADP-forming), encoded by (525338.3.peg.1171 and 525338.3.peg.1172) or 525338.3.peg.1425 or 525338.3.peg.1425 or (525338.3.peg.2375 and 525338.3.peg.2377) or 525338.3.peg.253 or 525338.3.peg.253 or 525338.3.peg.276.

Aminobenzoate degradation
- Benzamide + Water => benzoate + Ammonium in the cytoplasm. Acylamide aminohydrolase (EC 3.5.1.4), encoded by 525338.3.peg.316.

Pyrimidine catabolism
- dCMP + Water + proton => dUMP + Ammonium in the cytoplasm. dCMP deaminase irreversible, encoded by 525338.3.peg.1996.
- dUTP + Water => dUMP + proton + Diphosphate in the cytoplasm. DUTP Diphosphatase (EC 3.6.1.-, 3.6.1.23, 3.6.1.9), encoded by 525338.3.peg.1249.

Heme synthesis
- Fe2+ + Protoporphyrin => 2 proton + Protoheme in the cytoplasm. Ferrochelatase, Cytosol, encoded by 525338.3.peg.1961.

Nucleotide sugar metabolism
- dTTP + D-Glucose 1-phosphate + proton => dTDP-glucose(2-) + Diphosphate in the cytoplasm. Glucose-1-Phosphate Thymidylyltransferase (EC 2.7.7.24), encoded by 525338.3.peg.1112.
- dTDP-glucose(2-) => dTDP-4-dehydro-6-deoxy-alpha-D-glucose(2-) + Water in the cytoplasm. DTDPglucose 4, 6-Dehydratase (EC 4.2.1.46), encoded by (525338.3.peg.1101 and 525338.3.peg.1102 and 525338.3.peg.1105) or 525338.3.peg.1114 or 525338.3.peg.2018.

Heparan sulfate degradation
- Water + Lactulose => D-Fructose + D-Galactose in the cytoplasm. B-galactosidase (Lactulose), encoded by 525338.3.525_14.peg.

tRNA Charging
- ATP + L-glutamate + tRNA (Glu) => AMP + L-Glutamyl-tRNA(Glu) + Diphosphate in the cytoplasm. Glutamyl-tRNA synthetase (EC 6.1.1.17), encoded by 525338.3.peg.1253.

Tetrahydrobiopterin metabolism
- GTP + Water => 7,8-dihydroneopterin 3-triphosphate(4-) + Formate + proton in the cytoplasm. GTP Cyclohydrolase I (EC 3.5.4.16), encoded by 525338.3.2578_1.peg.

Miscellaneous
- Carbon dioxide + Water <=> proton + Bicarbonate in the cytoplasm. Carboxylic Acid Dissociation (EC 4.2.1.1), no gene assigned.

Selenoamino acid metabolism
- Water + selenomethionine <=> 2-Oxobutanoate + Methaneselenol + Ammonium in the cytoplasm. Cystathionine Gamma-Lyase (EC 4.4.1.1), encoded by 525338.3.178.peg.

Biosynthesis of siderophore group nonribosomal peptides
- Water + Isochorismate => 2,3-Dihydro-2,3-dihydroxybenzoate + Pyruvate in the cytoplasm. isochorismatase (EC 3.3.2.1), encoded by 525338.3.peg.2392.

Unassigned
- proton + Oxaloacetate => Carbon dioxide + Pyruvate in the cytoplasm. Oxaloacetate Decarboxylase (EC 1.1.1.38, 1.1.1.40, 4.1.1.-, 4.1.1.3), encoded by 525338.3.peg.1630.
- ATP + D-glycerate => 3-Phospho-D-glycerate + ADP + proton in the cytoplasm. ATP:(R)-Glycerate 3-Phosphotransferase Ec:2.7.1.31, encoded by 525338.3.peg.2605.

Aminophosphonate metabolism
- Water + Phosphonoacetaldehyde => Acetaldehyde + hydrogenphosphate in the cytoplasm. phosphonoacetaldehyde hydrolase (EC 3.11.1.1), encoded by 525338.3.peg.1294.

Oxidative phosphorylation
- Water + Diphosphate => proton + 2 hydrogenphosphate in the cytoplasm. Inorganic Diphosphatase (EC 3.6.1.1), encoded by 525338.3.peg.2243.

Lipoate metabolism
- ATP + Lipoate <=> lipoyl-AMP(1-) + Diphosphate in the cytoplasm. RE1944 (EC 2.3.1.65), encoded by 525338.3.peg.358 or 525338.3.peg.793 or 525338.3.peg.863.

Lipopolysaccharide biosynthesis
- dTDP-4-dehydro-6-deoxy-L-mannose(2-) + proton + Nicotinamide adenine dinucleotide phosphate - reduced <=> dTDP-L-rhamnose + Nicotinamide adenine dinucleotide phosphate in the cytoplasm. dTDP-4-dehydrorhamnose reductase, reversible (EC 1.1.1.133), encoded by 525338.3.peg.1115.

ROS detoxification
- Hydrogen peroxide + Reduced thioredoxin => 2 Water + Oxidized thioredoxin in the cytoplasm. hydrogen peroxide reductase (thioredoxin) (EC 1.11.1.7), encoded by 525338.3.peg.1210 or 525338.3.peg.170 or 525338.3.peg.488.
- 2 Hydrogen peroxide => 2 Water + O2 in the cytoplasm. Hydrogen-Peroxide:Hydrogen-Peroxide Oxidoreductase Ec:1.11.1.6, encoded by 525338.3.peg.601.

Others
- Water + Peptide-L-methionine + Oxidized thioredoxin <=> Peptide-L-methionine (R)-S-oxide + Reduced thioredoxin in the cytoplasm. Peptide-methionine thioredoxin-disulfide S-oxidoreductase, encoded by 525338.3.peg.2244.

Sulfur metabolism
- proton + Nicotinamide adenine dinucleotide phosphate - reduced + Oxidized thioredoxin <=> Nicotinamide adenine dinucleotide phosphate + Reduced thioredoxin in the cytoplasm. Thioredoxin reductase (EC 1.8.1.9), encoded by 525338.3.peg.1342 or 525338.3.peg.949.